One subsystem of AGORA2 Escherichia coli KTE213, a genome-scale metabolic model of Escherichia coli KTE213, version 2.01: 21 reactions and 42 genes.

1. 2-Hydroxy-3-oxoadipate glyoxylate-lyase (carboxylating)
   2-Hydroxy-3-oxoadipate + CO2 <-> 2-Oxoglutarate + glyoxylate + H+  (cytosol)
   Genes: A171_RS14380

2. glyoxalate carboligase, EC 4.1.1.47
   2 glyoxylate + H+ -> 2-Hydroxy-3-oxopropanoate + CO2  (cytosol)
   Genes: A171_RS00290 or WP_001305518.1
   MetaNetX MNXR2736

3. hydroxypyruvate isomerase, EC 5.3.1.22
   3-hydroxypyruvate <-> 2-Hydroxy-3-oxopropanoate  (cytosol)
   Genes: WP_000943576.1 or A171_RS00285
   MetaNetX MNXR3014

4. tartronate semialdehyde reductase irreversible
   2-Hydroxy-3-oxopropanoate + H+ + NADH -> D-glycerate + NAD+  (cytosol)
   Genes: (WP_001303675.1 or A171_RS00280 or A171_RS09605 or WP_000765832.1) or (WP_000765832.1 or WP_001303675.1 or A171_RS09605 or A171_RS00280)

5. Glycerate Kinase, EC 2.7.1.165, 2.7.1.31
   ATP + D-glycerate -> D-Glycerate 2-phosphate + ADP + H+  (cytosol)
   Genes: A171_RS17840 or WP_001302086.1 or A171_RS13425
   KEGG R08572; MetaNetX MNXR100329

6. tartronate semialdehyde reductase, NADP, EC 1.1.1.60
   2-Hydroxy-3-oxopropanoate + H+ + NADPH <-> D-glycerate + NADP+  (cytosol)
   Genes: (WP_000765832.1 or A171_RS09605 or A171_RS00280 or WP_001303675.1) or (A171_RS00280 or A171_RS09605 or WP_001303675.1 or WP_000765832.1)
   MetaNetX MNXR6034

7. Glyoxylate Oxidase
   glyoxylate + H2O + NAD+ -> 2 H+ + NADH + oxalate(2-)  (cytosol)
   Genes: WP_001306609.1 or WP_001075682.1 or WP_000115926.1 or WP_000153502.1
   MetaNetX MNXR100304

8. Glyoxylate synthase, reversible, EC 2.3.3.9
   CoA + H+ + L-malate <-> Acetyl-CoA + glyoxylate + H2O  (cytosol)
   Genes: 1181759.3.2765_45.peg or 1181759.3.3874_44.peg
   MetaNetX MNXR3388

9. Formate Dehydrogenase, EC 1.2.1.2
   Formate + NAD+ -> CO2 + NADH  (cytosol)
   Genes: A171_RS18520 or (A171_RS18530 or A171_RS18535) or A171_RS18525 or A171_RS18390 or (A171_RS05535 or A171_RS05530) or A171_RS05545 or A171_RS05540 or A171_RS05525
   Rhea 15988; KEGG R00519; MetaNetX MNXR99475

10. Glycolaldehyde Dehydrogenase, EC 1.2.1.21
   glycolaldehyde + H2O + NAD+ -> glycolate + 2 H+ + NADH  (cytosol)
   Genes: A171_RS18825
   Rhea 20004; KEGG R01333; MetaNetX MNXR100060

11. Glycolate oxidase, EC 1.1.3.15
   glycolate + O2 -> glyoxylate + Hydrogen peroxide  (cytosol)
   Genes: unknown gene and A171_RS10320
   Rhea 25314; KEGG R00475; MetaNetX MNXR100338

12. Glycolate oxidase, EC 1.1.3.15
   glycolate + Ubiquinone-8 -> glyoxylate + Ubiquinol-8  (cytosol)
   Genes: A171_RS10325 and A171_RS10330 and A171_RS10320
   MetaNetX MNXR55600

13. Glycolate oxidase, EC 1.1.3.15
   glycolate + Menaquinone 8 -> glyoxylate + Menaquinol 8  (cytosol)
   Genes: A171_RS10320 and A171_RS10330 and A171_RS10325
   MetaNetX MNXR69173

14. Glycolate oxidase, EC 1.1.3.15
   2-Demethylmenaquinone 8 + glycolate -> 2-Demethylmenaquinol 8 + glyoxylate  (cytosol)
   Genes: A171_RS10325 and A171_RS10320 and A171_RS10330
   MetaNetX MNXR69174

15. Glycoaldehyde:CO2 ligase, EC 4.1.1.40
   CO2 + glycolaldehyde -> H+ + 3-hydroxypyruvate  (cytosol)
   Genes: A171_RS18355 or WP_000843779.1
   MetaNetX MNXR3013

16. lacaldehyde reductase (S-propane-1,2-diol forming), EC 1.1.1.77
   H+ + (S)-lactaldehyde + NADH <-> (S)-propane-1,2-diol + NAD+  (cytosol)
   Genes: (WP_000013588.1 or A171_RS11145) or (WP_000013588.1 or A171_RS11145)
   Rhea 15936; KEGG R02258; MetaNetX MNXR95714

17. Phosphoglycolate Phosphatase, EC 3.1.3.18
   2-phosphonatoglycolate(3-) + H2O -> glycolate + phosphate  (cytosol)
   Genes: WP_001031720.1 or A171_RS08465
   MetaNetX MNXR4193

18. (R,R)-tartrate carboxy-lyase (D-glycerate-forming), irreversible
   H+ + L-tartrate -> CO2 + D-glycerate  (cytosol)
   Genes: A171_RS17025 and A171_RS17025

19. L(+)-tartrate dehydratase, EC 4.2.1.32
   L-tartrate -> H2O + Oxaloacetate  (cytosol)
   Genes: A171_RS09895 or A171_RS09900
   MetaNetX MNXR8544

20. tartrate dehydrogenase, EC 1.1.1.93
   NAD+ + L-tartrate <-> H+ + NADH + Oxaloglycolate  (cytosol)
   Genes: (A171_RS17025 and A171_RS17025) or (WP_000978504.1 or A171_RS17025)
   MetaNetX MNXR93883

21. meso-Tartaric acid:NAD+ oxidoreductase, EC 1.1.1.93
   NAD+ + meso-Tartrate <-> H+ + NADH + Oxaloglycolate  (cytosol)
   Genes: (A171_RS17025 and A171_RS17025) or (WP_000978504.1 or A171_RS17025)
   MetaNetX MNXR7120

Subsystem: Glyoxylate and dicarboxylate metabolism